A KEGG organism pathway
Organism: Rickettsia rickettsii Hlp#2 (Prokaryotes > Bacteria > Alphaproteobacteria > Rickettsia)
The steps and any description are KEGG's general ones. This genome's genes are matched to them by orthology.

Reaction sequence 1
1) Acetyl-CoA + Oxaloacetate <=> Citrate. Citrate + CoA <=> Acetyl-CoA + H2O + Oxaloacetate (R00351, EC 2.3.3.1). Catalysed by citrate synthase: gltA (RPK_07145).
2) Citrate => Isocitrate. Citrate <=> cis-Aconitate + H2O (R01325, EC 4.2.1.3). Catalysed by aconitate hydratase: RPK_06720. Then: Isocitrate <=> cis-Aconitate + H2O (R01900, EC 4.2.1.3). Catalysed by aconitate hydratase: RPK_06720. Alternatively: Citrate <=> Isocitrate (R01324, EC 4.2.1.3). Catalysed by aconitate hydratase: RPK_06720.
3) Isocitrate => 2-Oxoglutarate. Isocitrate + NADP+ <=> Oxalosuccinate + NADPH + H+ (R01899, EC 1.1.1.42). Catalysed by isocitrate dehydrogenase: RPK_01970. Then: Oxalosuccinate <=> 2-Oxoglutarate + CO2 (R00268, EC 1.1.1.42). Catalysed by isocitrate dehydrogenase: RPK_01970. Alternatively: Isocitrate + NADP+ <=> 2-Oxoglutarate + CO2 + NADPH + H+ (R00267, EC 1.1.1.42). Catalysed by isocitrate dehydrogenase: RPK_01970.
4) 2-Oxoglutarate + Enzyme N6-(lipoyl)lysine => [Dihydrolipoyllysine-residue succinyltransferase] S-succinyldihydrolipoyllysine. 2-Oxoglutarate + Thiamin diphosphate <=> 3-Carboxy-1-hydroxypropyl-ThPP + CO2 (R00621, EC 1.2.4.2). Catalysed by 2-oxoglutarate dehydrogenase E1 component: sucA (RPK_01265). Then: 3-Carboxy-1-hydroxypropyl-ThPP + Enzyme N6-(lipoyl)lysine <=> [Dihydrolipoyllysine-residue succinyltransferase] S-succinyldihydrolipoyllysine + Thiamin diphosphate (R03316, EC 1.2.4.2). Catalysed by 2-oxoglutarate dehydrogenase E1 component: sucA. Alternatively: 2-Oxoglutarate + Enzyme N6-(lipoyl)lysine <=> [Dihydrolipoyllysine-residue succinyltransferase] S-succinyldihydrolipoyllysine + CO2 (R01700, EC 1.2.4.2). Catalysed by 2-oxoglutarate dehydrogenase E1 component: sucA.
5) [Dihydrolipoyllysine-residue succinyltransferase] S-succinyldihydrolipoyllysine => Succinyl-CoA + Enzyme N6-(dihydrolipoyl)lysine. Succinyl-CoA + Enzyme N6-(dihydrolipoyl)lysine <=> CoA + [Dihydrolipoyllysine-residue succinyltransferase] S-succinyldihydrolipoyllysine (R02570, EC 2.3.1.61). Catalysed by 2-oxoglutarate dehydrogenase E2 component (dihydrolipoamide succinyltransferase): RPK_01255.
6) Enzyme N6-(dihydrolipoyl)lysine => Enzyme N6-(lipoyl)lysine. Enzyme N6-(dihydrolipoyl)lysine + NAD+ <=> Enzyme N6-(lipoyl)lysine + NADH + H+ (R07618, EC 1.8.1.4). Catalysed by dihydrolipoyl dehydrogenase: RPK_02220, RPK_06750.
7) Succinyl-CoA <=> Succinate. ATP + Succinate + CoA <=> ADP + Orthophosphate + Succinyl-CoA (R00405, EC 6.2.1.5). Catalysed by succinyl-CoA synthetase alpha subunit: RPK_03140; succinyl-CoA synthetase beta subunit: sucC (RPK_03135).
8) Succinate <=> Fumarate. Quinone + Succinate <=> Hydroquinone + Fumarate (R02164, EC 1.3.5.1). Catalysed by succinate dehydrogenase flavoprotein subunit: sdhA (RPK_00940); succinate dehydrogenase iron-sulfur subunit: sdhB (RPK_00400); succinate dehydrogenase cytochrome b subunit: RPK_00930; succinate dehydrogenase membrane anchor subunit: RPK_00935.
9) Fumarate <=> (S)-Malate. (S)-Malate <=> Fumarate + H2O (R01082, EC 4.2.1.2). Catalysed by fumarate hydratase, class II: fumC (RPK_05575).
10) (S)-Malate <=> Oxaloacetate. (S)-Malate + NAD+ <=> Oxaloacetate + NADH + H+ (R00342, EC 1.1.1.37). Catalysed by malate dehydrogenase: RPK_03550.

Reaction sequence 2
1) (S)-Malate <=> Pyruvate + CO2. (S)-Malate + NADP+ <=> Pyruvate + CO2 + NADPH + H+ (R00216, EC 1.1.1.40). Catalysed by malate dehydrogenase (oxaloacetate-decarboxylating)(NADP+): RPK_03615.
2) Pyruvate => Phosphoenolpyruvate. ATP + Pyruvate + Orthophosphate <=> AMP + Phosphoenolpyruvate + Diphosphate (R00206, EC 2.7.9.1). Catalysed by pyruvate, orthophosphate dikinase: RPK_02690.

Further reactions
  Propanoyl-CoA => (S)-Methylmalonyl-CoA. ATP + Propanoyl-CoA + HCO3- <=> ADP + Orthophosphate + (S)-Methylmalonyl-CoA (R01859, EC 6.4.1.3). Catalysed by propionyl-CoA carboxylase alpha subunit: RPK_05245; propionyl-CoA carboxylase beta subunit: RPK_05250.
  Acetoacetyl-CoA <=> (R)-3-Hydroxybutanoyl-CoA. (R)-3-Hydroxybutanoyl-CoA + NADP+ <=> Acetoacetyl-CoA + NADPH + H+ (R01977, EC 1.1.1.36). Catalysed by acetoacetyl-CoA reductase: RPK_00315.
  D-Ribose 5-phosphate <=> D-Ribulose 5-phosphate (R01056, EC 5.3.1.6). Catalysed by ribose 5-phosphate isomerase B: RPK_04185.
  Glycine => L-Serine. 5,10-Methylenetetrahydrofolate + Glycine + H2O <=> Tetrahydrofolate + L-Serine (R00945, EC 2.1.2.1). Catalysed by glycine hydroxymethyltransferase: glyA (RPK_06295).
  Glycine => Ammonia. Glycine + Tetrahydrofolate + NAD+ <=> 5,10-Methylenetetrahydrofolate + Ammonia + CO2 + NADH + H+ (R01221, EC 1.4.1.27). Catalysed by dihydrolipoyl dehydrogenase: RPK_02220, RPK_06750.
  10-Formyltetrahydrofolate => 5,10-Methenyltetrahydrofolate. 5,10-Methenyltetrahydrofolate + H2O <=> 10-Formyltetrahydrofolate + H+ (R01655, EC 3.5.4.9). Catalysed by methylenetetrahydrofolate dehydrogenase (NADP+) / methenyltetrahydrofolate cyclohydrolase: RPK_02900.
  5,10-Methenyltetrahydrofolate => 5,10-Methylenetetrahydrofolate. 5,10-Methylenetetrahydrofolate + NADP+ <=> 5,10-Methenyltetrahydrofolate + NADPH (R01220, EC 1.5.1.5). Catalysed by methylenetetrahydrofolate dehydrogenase (NADP+) / methenyltetrahydrofolate cyclohydrolase: RPK_02900.
  Dihydrolipoylprotein => Lipoylprotein. Dihydrolipoylprotein + NAD+ <=> Lipoylprotein + NADH + H+ (R03815, EC 1.8.1.4). Catalysed by dihydrolipoyl dehydrogenase: RPK_02220, RPK_06750.
  (Z)-But-2-ene-1,2,3-tricarboxylate <=> (2S,3R)-3-Hydroxybutane-1,2,3-tricarboxylate. (2S,3R)-3-Hydroxybutane-1,2,3-tricarboxylate <=> (Z)-But-2-ene-1,2,3-tricarboxylate + H2O (R04425, EC 4.2.1.99). Catalysed by aconitate hydratase A / 2-methylisocitrate dehydratase: RPK_06720.
  Pyruvate => Acetyl-CoA. Pyruvate + CoA + NAD+ <=> Acetyl-CoA + CO2 + NADH + H+ (R00209, EC 1.2.1.104). Catalysed by pyruvate dehydrogenase E1 component subunit alpha: RPK_01940; pyruvate dehydrogenase E1 component subunit beta: RPK_01945; dihydrolipoyl dehydrogenase: RPK_02220, RPK_06750; pyruvate dehydrogenase E2 component (dihydrolipoyllysine-residue acetyltransferase): RPK_02605.
  (S)-3-Hydroxybutanoyl-CoA <=> Acetoacetyl-CoA. (S)-3-Hydroxybutanoyl-CoA + NADP+ <=> Acetoacetyl-CoA + NADPH + H+ (R01976, EC 1.1.1.157). Catalysed by 3-hydroxybutyryl-CoA dehydrogenase: RPK_04635.
  2-Oxoglutarate => Succinyl-CoA. 2-Oxoglutarate + CoA + NAD+ <=> Succinyl-CoA + CO2 + NADH + H+ (R08549, EC 1.2.1.105). Catalysed by 2-oxoglutarate dehydrogenase E1 component: sucA; dihydrolipoyl dehydrogenase: RPK_02220, RPK_06750; 2-oxoglutarate dehydrogenase E2 component (dihydrolipoamide succinyltransferase): RPK_01255.

This pathway is Carbon metabolism - Rickettsia rickettsii Hlp#2.
KEGG pathway rrp01200
Class: Pathway map

Modules complete in this genome
  Citrate cycle, first carbon oxidation, oxaloacetate => 2-oxoglutarate (M00010)
  Citrate cycle, second carbon oxidation, 2-oxoglutarate => oxaloacetate (M00011)
  Citrate cycle (TCA cycle, Krebs cycle) (M00009)
  Pyruvate oxidation, pyruvate => acetyl-CoA (M00307)
  CAM (Crassulacean acid metabolism), light (M00169)
